Phenylalanine metabolism in Helicobacter pylori Hp A 27
Subsystem of AGORA2 Helicobacter pylori Hp A 27, a genome-scale metabolic model of Helicobacter pylori Hp A 27, version 2.01. It holds 10 reactions and 10 genes.
Reactions are grouped by the subsystem they have in other AGORA2 strains.

1. 3-deoxy-D-arabino-heptulosonate 7-phosphate synthetase, EC 4.1.2.15
   D-Erythrose 4-phosphate + H2O + Phosphoenolpyruvate → 2-Dehydro-3-deoxy-D-arabino-heptonate 7-phosphate + phosphate  (cytoplasm)
   Genes: unknown gene and DV47_RS03250 and unknown gene

2. 3-dehydroquinate synthase, EC 4.2.3.4
   2-Dehydro-3-deoxy-D-arabino-heptonate 7-phosphate → 3-Dehydroquinate + phosphate  (cytoplasm)
   Genes: DV47_RS03975 or WP_001156355.1

3. 3-dehydroquinate dehydratase, irreversible, EC 4.2.1.10
   3-Dehydroquinate → 3-Dehydroshikimate + H2O  (cytoplasm)

4. shikimate dehydrogenase, EC 1.1.1.25
   3-Dehydroshikimate + H+ + NADPH ⇌ NADP+ + Shikimate  (cytoplasm)
   Genes: DV47_RS08410 or WP_000769602.1

5. shikimate kinase, EC 2.7.1.71
   ATP + Shikimate → ADP + H+ + Shikimate 5-phosphate  (cytoplasm)
   Genes: 992057.3.140_1.peg

6. 3-phosphoshikimate 1-carboxyvinyltransferase, EC 2.5.1.19
   Phosphoenolpyruvate + Shikimate 5-phosphate ⇌ 5-O-(1-Carboxyvinyl)-3-phosphoshikimate + phosphate  (cytoplasm)
   Genes: 992057.3.1004_6.peg

7. chorismate synthase, EC 4.2.3.5
   5-O-(1-Carboxyvinyl)-3-phosphoshikimate → chorismate + phosphate  (cytoplasm)
   Genes: 992057.3.644_9.peg

8. chorismate mutase, EC 5.4.99.5
   chorismate → Prephenate  (cytoplasm)
   Genes: 992057.3.282_10.peg or 992057.3.651_10_21.peg

9. L-arogenate:2-oxoglutarate aminotransferase, EC 2.6.1.57
   L-Arogenate + Oxaloacetate ⇌ L-aspartate + Prephenate  (cytoplasm)
   Genes: 992057.3.651_10_21.peg

10. Phenylalanine Transaminase, EC 2.6.1.1, 2.6.1.42, 2.6.1.5, 2.6.1.57, 2.6.1.58, 2.6.1.9
   2-Oxoglutarate + L-phenylalanine ⇌ L-glutamate + keto-phenylpyruvate  (cytoplasm)
   Genes: 992057.3.651_10_21.peg

Genes: 992057.3.282_10.peg, 992057.3.651_10_21.peg, 992057.3.644_9.peg, DV47_RS03250, DV47_RS03975, WP_001156355.1, 992057.3.1004_6.peg, DV47_RS08410, WP_000769602.1, 992057.3.140_1.peg